KBase model GCF_000021485.1: superpathway of chorismate metabolism
Organism: Acidithiobacillus ferrooxidans ATCC 23270
3 reactions and 1 gene.
The model file names no subsystems; reactions are grouped by the subsystem or pathway that their identifiers have in BiGG, VMH, KEGG or MetaCyc, so a group may be only a fragment of its pathway.

reaction | equation | compartment | EC | gene rule | PMID
rxn00299_c0: GTP 7,8-8,9-dihydrolase | H2O + GTP → Formate + H+ + 7,8-Dihydroneopterin 3'-triphosphate | cytosol | 3.5.4.16 | folE2 | -
rxn08333_c0: 1,4-dihydroxy-2-naphthoate octaprenyltransferase | 1-4-Dihydroxy-2-naphthoate + Farnesylfarnesylgeraniol → CO2 + PPi + 2-Demethylmenaquinol 8 | cytosol | 2.5.1.74 | - | -
rxn08130_c0: S-adenosylmethione:2-demthylmenaquinole methyltransferase (menaquinone 8) | S-Adenosyl-L-methionine + 2-Demethylmenaquinol 8 → S-Adenosyl-homocysteine + H+ + Menaquinol 8 | cytosol | 2.1.1.163 | - | -